Primary bile acid biosynthesis in Lactobacillus johnsonii
Subsystem of Lactobacillus johnsonii strain UBA1156 (Tjmoutinho/Lactobacillus), a genome-scale metabolic model of Lactobacillus johnsonii. It holds 6 reactions and 2 genes.
The model file names no subsystems; reactions are grouped by the subsystem or pathway that their identifiers have in BiGG, VMH, KEGG or MetaCyc, so a group may be only a fragment of its pathway.

- H2O + Taurochenodeoxycholate <-> Taurine + Chenodiol in the cytosol. chenodeoxycholoyltaurine amidohydrolase (EC 3.5.1.24, 3.5.1.74), encoded by 33959_._342_._peg_._652.
- H2O + Taurocholate <-> Taurine + Cholate in the cytosol. Taurocholate amidohydrolase (EC 3.5.1.24), encoded by 33959_._342_._peg_._652.
- H2O + Glycocholate <-> Glycine + Cholate in the cytosol. Glycocholate amidohydrolase (EC 3.5.1.24), encoded by 33959_._342_._peg_._652.
- H2O + Glycochenodeoxycholate <-> Glycine + Chenodiol in the cytosol. Glycochenodeoxycholate amidohydrolase (EC 3.5.1.24), encoded by 33959_._342_._peg_._652.
- Propionyl-CoA + Choloyl-CoA <-> CoA + 3alpha,7alpha,12alpha-Trihydroxy-5beta-24-oxocholestanoyl-CoA in the cytosol. 3alpha,7alpha,12alpha-trihydroxy-5beta-cholanoyl-CoA:propanoyl-CoA C-acyltransferase (EC 2.3.1.176), encoded by 33959_._342_._peg_._796.
- Propionyl-CoA + Chenodeoxycholoyl-CoA <-> CoA + 3alpha,7alpha-Dihydroxy-5beta-24-oxocholestanoyl-CoA in the cytosol. Propanoyl-CoA:acetyl-CoA C-acyltransferase (EC 2.3.1.176), encoded by 33959_._342_._peg_._796.